KBase model GCF_000196295.1: Inorganic Ion Transport and Metabolism
Organism: Neisseria lactamica 020-06
6 reactions and 8 genes.
The model file names no subsystems; reactions are grouped by the subsystem or pathway that their identifiers have in BiGG, VMH, KEGG or MetaCyc, so a group may be only a fragment of its pathway.

1. Cadmium-translocating P-type ATPase, EC 3.6.3.3, 3.6.3.46, 3.A.3.-.-
   H2O [cytosol] + ATP [cytosol] + Cd2+ [cytosol] → ADP [cytosol] + Phosphate [cytosol] + H+ [cytosol] + Cd2+ [extracellular space]
   Genes: NLA_RS06015

2. zinc transport via ABC system, EC 3.A.1.15.-, 7.2.2.s
   H2O [cytosol] + ATP [cytosol] + Zn2+ [extracellular space] → ADP [cytosol] + Phosphate [cytosol] + Zn2+ [cytosol] + H+ [cytosol]
   Genes: NLA_RS08530 and NLA_RS08525 and NLA_RS08520

3. sulfate-transporting ATPase, EC 3.6.3.25
   H2O [cytosol] + ATP [cytosol] + Sulfate [extracellular space] → ADP [cytosol] + Phosphate [cytosol] + Sulfate [cytosol] + H+ [cytosol]
   Genes: NLA_RS04875 and NLA_RS07105 and NLA_RS07095 and NLA_RS07100

4. ATP phosphohydrolase (ferric-ion-transporting), EC 3.6.3.30, 7.2.2.e
   H2O [cytosol] + ATP [cytosol] + fe3 [extracellular space] → ADP [cytosol] + Phosphate [cytosol] + H+ [cytosol] + fe3 [cytosol]

5. Mercury (Hg+2) ABC transporter
   H2O [cytosol] + ATP [cytosol] + Hg2+ [cytosol] → ADP [cytosol] + Phosphate [cytosol] + H+ [cytosol] + Hg2+ [extracellular space]
   Genes: NLA_RS06015

6. thiosulfate transport via ABC system, EC 3.6.3.25, 7.3.2.d
   H2O [cytosol] + ATP [cytosol] + H2S2O3 [extracellular space] → ADP [cytosol] + Phosphate [cytosol] + H+ [cytosol] + H2S2O3 [cytosol]
   Genes: NLA_RS04875 or NLA_RS07105